SRR9205543.asm1 (Gibbons-Lab/2021_microbiome_course_data): Riboflavin metabolism
Organism: an organism or community that the file does not name
3 reactions and 4 genes.
The model file names no subsystems; reactions are grouped by the subsystem or pathway that their identifiers have in BiGG, VMH, KEGG or MetaCyc, so a group may be only a fragment of its pathway.

reaction | equation | compartment | EC | gene rule | PMID
Acid phosphatase (FMN) | FMN C17H19N4O9P + H2O -> Phosphate + Riboflavin C17H20N4O6 | cytosol | 3.1.3.102, 3.1.3.2 | k141_65_73 or k141_89_36 | -
GTP cyclohydrolase II | GTP + 3 H2O -> 2 5 Diamino 6 hydroxy 4 5 phosphoribosylamino pyrimidine + Formate + 2 H+ + Diphosphate | cytosol | - | k141_29_186 | -
Diaminohydroxyphosphoribosylaminopyrimidine deaminase | 2 5 Diamino 6 hydroxy 4 5 phosphoribosylamino pyrimidine + H2O + H+ -> 5-Amino-6-(5'-phosphoribosylamino)uracil + Ammonium | cytosol | - | k141_29_269 | -

Genes: k141_65_73, k141_89_36, k141_29_269, k141_29_186